Pathway: Folate biosynthesis - Staphylococcus aureus subsp. aureus NCTC8325
KEGG pathway sao00790
Organism: Staphylococcus aureus subsp. aureus NCTC8325 (Prokaryotes > Bacteria > Bacilli > Staphylococcus)
The steps and any description are KEGG's general ones. This genome's genes are matched to them by orthology.
Class: Metabolism > Metabolism of cofactors and vitamins

## Tetrahydrofolate biosynthesis, GTP => THF (module M00126, complete in this genome)
(1) GTP => Formamidopyrimidine nucleoside triphosphate. GTP + H2O <=> Formamidopyrimidine nucleoside triphosphate (R00428, EC 3.5.4.16). Catalysed by GTP cyclohydrolase IB: SAOUHSC_00549.
(2) Formamidopyrimidine nucleoside triphosphate => 2,5-Diaminopyrimidine nucleoside triphosphate. Formamidopyrimidine nucleoside triphosphate + H2O <=> 2,5-Diaminopyrimidine nucleoside triphosphate + Formate (R05046, EC 3.5.4.16). Catalysed by GTP cyclohydrolase IB: SAOUHSC_00549.
(3) 2,5-Diaminopyrimidine nucleoside triphosphate <=> 2,5-Diamino-6-(5'-triphosphoryl-3',4'-trihydroxy-2'-oxopentyl)-amino-4-oxopyrimidine (R05048, EC 3.5.4.16). Catalysed by GTP cyclohydrolase IB: SAOUHSC_00549.
(4) 2,5-Diamino-6-(5'-triphosphoryl-3',4'-trihydroxy-2'-oxopentyl)-amino-4-oxopyrimidine => 7,8-Dihydroneopterin 3'-triphosphate. 7,8-Dihydroneopterin 3'-triphosphate + H2O <=> 2,5-Diamino-6-(5'-triphosphoryl-3',4'-trihydroxy-2'-oxopentyl)-amino-4-oxopyrimidine (R04639, EC 3.5.4.16). Catalysed by GTP cyclohydrolase IB: SAOUHSC_00549.
(5) 7,8-Dihydroneopterin 3'-triphosphate => Dihydroneopterin phosphate. Reaction R04638. No gene is listed for this step.
(6) Dihydroneopterin phosphate => 7,8-Dihydroneopterin. Reaction R04621. No gene is listed for this step.
  Alternative to steps 5-6: 7,8-Dihydroneopterin 3'-triphosphate => 7,8-Dihydroneopterin. 7,8-Dihydroneopterin 3'-triphosphate + 3 H2O <=> 7,8-Dihydroneopterin + 3 Orthophosphate (R04620, EC 3.1.3.1). Catalysed by alkaline phosphatase: SAOUHSC_02958.
(7) 7,8-Dihydroneopterin => 6-(Hydroxymethyl)-7,8-dihydropterin. 7,8-Dihydroneopterin <=> Glycolaldehyde + 6-(Hydroxymethyl)-7,8-dihydropterin (R03504, EC 4.1.2.25). Catalysed by 7,8-dihydroneopterin aldolase/epimerase/oxygenase: SAOUHSC_00490.
(8) 6-(Hydroxymethyl)-7,8-dihydropterin => 6-Hydroxymethyl-7,8-dihydropterin diphosphate. ATP + 6-(Hydroxymethyl)-7,8-dihydropterin <=> AMP + 6-Hydroxymethyl-7,8-dihydropterin diphosphate (R03503, EC 2.7.6.3). Catalysed by 2-amino-4-hydroxy-6-hydroxymethyldihydropteridine diphosphokinase: SAOUHSC_00491.
(9) From the product of step 7: 6-(Hydroxymethyl)-7,8-dihydropterin => Dihydropteroate. 6-(Hydroxymethyl)-7,8-dihydropterin + 4-Aminobenzoate <=> Dihydropteroate + H2O (R03066, EC 2.5.1.15). Catalysed by dihydropteroate synthase: SAOUHSC_00489.
(10) From the product of step 8: 6-Hydroxymethyl-7,8-dihydropterin diphosphate => Dihydropteroate. 6-Hydroxymethyl-7,8-dihydropterin diphosphate + 4-Aminobenzoate <=> Diphosphate + Dihydropteroate (R03067, EC 2.5.1.15). Catalysed by dihydropteroate synthase: SAOUHSC_00489.
(11) Dihydropteroate => Dihydrofolate. ATP + Dihydropteroate + L-Glutamate <=> ADP + Orthophosphate + Dihydrofolate (R02237, EC 6.3.2.12, 6.3.2.17). Catalysed by dihydrofolate synthase / folylpolyglutamate synthase: SAOUHSC_01766.
(12) Dihydrofolate <=> Tetrahydrofolate. Tetrahydrofolate + NAD+ <=> Dihydrofolate + NADH + H+ (R00936, EC 1.5.1.3). Catalysed by dihydrofolate reductase: SAOUHSC_01434. Alternatively: Tetrahydrofolate + NADP+ <=> Dihydrofolate + NADPH + H+ (R00939, EC 1.5.1.3). Catalysed by dihydrofolate reductase: SAOUHSC_01434.

## PreQ1 biosynthesis, GTP => 7-Aminomethyl-7-deazaguanine (module M00988, complete in this genome)
(1) GTP => Formamidopyrimidine nucleoside triphosphate. Reaction R00428 (SAOUHSC_00549), as in step 1 of module M00126.
(2) Formamidopyrimidine nucleoside triphosphate => 2,5-Diaminopyrimidine nucleoside triphosphate. Reaction R05046 (SAOUHSC_00549), as in step 2 of module M00126.
(3) 2,5-Diaminopyrimidine nucleoside triphosphate => 2,5-Diamino-6-(5'-triphosphoryl-3',4'-trihydroxy-2'-oxopentyl)-amino-4-oxopyrimidine. Reaction R05048 (SAOUHSC_00549), as in step 3 of module M00126.
(4) 2,5-Diamino-6-(5'-triphosphoryl-3',4'-trihydroxy-2'-oxopentyl)-amino-4-oxopyrimidine => 7,8-Dihydroneopterin 3'-triphosphate. Reaction R04639 (SAOUHSC_00549), as in step 4 of module M00126.
(5) 7,8-Dihydroneopterin 3'-triphosphate => 6-Carboxy-5,6,7,8-tetrahydropterin. 7,8-Dihydroneopterin 3'-triphosphate + H2O <=> 6-Carboxy-5,6,7,8-tetrahydropterin + Acetaldehyde + Triphosphate (R09959, EC 4.1.2.50). Catalysed by 6-pyruvoyltetrahydropterin/6-carboxytetrahydropterin synthase: SAOUHSC_00720.
(6) 6-Carboxy-5,6,7,8-tetrahydropterin => 7-Carboxy-7-carbaguanine. 6-Carboxy-5,6,7,8-tetrahydropterin <=> 7-Carboxy-7-carbaguanine + Ammonia (R10002, EC 4.3.99.3). Catalysed by 7-carboxy-7-deazaguanine synthase: SAOUHSC_00719.
(7) 7-Carboxy-7-carbaguanine => 7-Cyano-7-carbaguanine. 2 ATP + Ammonia + 7-Carboxy-7-carbaguanine <=> 2 AMP + 2 Diphosphate + 7-Cyano-7-carbaguanine (R09978, EC 6.3.4.20). Catalysed by 7-cyano-7-deazaguanine synthase: SAOUHSC_00721.
(8) 7-Cyano-7-carbaguanine => 7-Aminomethyl-7-carbaguanine. 7-Aminomethyl-7-carbaguanine + 2 NADP+ <=> 7-Cyano-7-carbaguanine + 2 NADPH + 2 H+ (R07605, EC 1.7.1.13). Catalysed by 7-cyano-7-deazaguanine reductase: SAOUHSC_00739.

## Molybdenum cofactor biosynthesis, GTP => molybdenum cofactor (module M00880, complete in this genome)
(1) GTP => (8S)-3',8-Cyclo-7,8-dihydroguanosine 5'-triphosphate. GTP + S-Adenosyl-L-methionine + Reduced acceptor <=> (8S)-3',8-Cyclo-7,8-dihydroguanosine 5'-triphosphate + 5'-Deoxyadenosine + L-Methionine + Acceptor (R09394, EC 4.1.99.22). Catalysed by GTP 3',8-cyclase: SAOUHSC_02536.
(2) (8S)-3',8-Cyclo-7,8-dihydroguanosine 5'-triphosphate => Precursor Z. (8S)-3',8-Cyclo-7,8-dihydroguanosine 5'-triphosphate + H2O <=> Precursor Z + Diphosphate (R11372, EC 4.6.1.17). Catalysed by cyclic pyranopterin monophosphate synthase: moaC (SAOUHSC_02543).
(3) Precursor Z => Molybdopterin. Precursor Z + 2 Thiocarboxy-[sulfur-carrier protein] <=> Molybdopterin + 2 Sulfur-carrier protein (R09395, EC 2.8.1.12). Catalysed by molybdopterin synthase catalytic subunit: SAOUHSC_02540.
(4) Molybdopterin => Adenylated molybdopterin. ATP + Molybdopterin <=> Diphosphate + Adenylated molybdopterin (R09726, EC 2.7.7.75). Catalysed by molybdopterin adenylyltransferase: SAOUHSC_02544.
(5) Adenylated molybdopterin => Molybdoenzyme molybdenum cofactor. Adenylated molybdopterin + Molybdate <=> Molybdoenzyme molybdenum cofactor + AMP + H2O (R09735, EC 2.10.1.1). Catalysed by molybdopterin molybdotransferase: SAOUHSC_02542.

## Further reactions
  GTP => 2,5-Diamino-6-(5-phospho-D-ribosylamino)pyrimidin-4(3H)-one. GTP + 4 H2O <=> Formate + 2,5-Diamino-6-(5-phospho-D-ribosylamino)pyrimidin-4(3H)-one + 2 Orthophosphate (R00425, EC 3.5.4.25). Catalysed by 3,4-dihydroxy 2-butanone 4-phosphate synthase / GTP cyclohydrolase II: SAOUHSC_01887.
  7,8-Dihydroneopterin 3'-triphosphate => 6-Pyruvoyltetrahydropterin. 7,8-Dihydroneopterin 3'-triphosphate <=> 6-Pyruvoyltetrahydropterin + Triphosphate (R04286, EC 4.2.3.12). Catalysed by 6-pyruvoyltetrahydropterin/6-carboxytetrahydropterin synthase: SAOUHSC_00720.
  7,8-Dihydroneopterin => 7,8-Dihydroxanthopterin. 7,8-Dihydroneopterin + Oxygen <=> 7,8-Dihydroxanthopterin + Formate + Glycolaldehyde (R11037, EC 1.13.11.81). Catalysed by 7,8-dihydroneopterin aldolase/epimerase/oxygenase: SAOUHSC_00490.
  7,8-Dihydroneopterin <=> 7,8-Dihydromonapterin (R11073, EC 5.1.99.8). Catalysed by 7,8-dihydroneopterin aldolase/epimerase/oxygenase: SAOUHSC_00490.
  Dihydrofolate <=> Folate. Dihydrofolate + NAD+ <=> Folate + NADH + H+ (R02235, EC 1.5.1.3). Catalysed by dihydrofolate reductase: SAOUHSC_01434.
  Folate => Tetrahydrofolate. Tetrahydrofolate + 2 NAD+ <=> Folate + 2 NADH + 2 H+ (R00937, EC 1.5.1.3). Catalysed by dihydrofolate reductase: SAOUHSC_01434.
  Tetrahydrofolate <=> THF-L-glutamate. ATP + Tetrahydrofolate + L-Glutamate <=> ADP + Orthophosphate + THF-L-glutamate (R00942, EC 6.3.2.17). Catalysed by dihydrofolate synthase / folylpolyglutamate synthase: SAOUHSC_01766.
  Folate => Tetrahydrofolate. Tetrahydrofolate + 2 NADP+ <=> Folate + 2 NADPH + 2 H+ (R00940, EC 1.5.1.3). Catalysed by dihydrofolate reductase: SAOUHSC_01434.
  Dihydrofolate <=> Folate. Dihydrofolate + NADP+ <=> Folate + NADPH + H+ (R02236, EC 1.5.1.3). Catalysed by dihydrofolate reductase: SAOUHSC_01434.
  7,8-Dihydrobiopterin => Tetrahydrobiopterin. Tetrahydrobiopterin + NADP+ <=> 7,8-Dihydrobiopterin + NADPH + H+ (R11765, EC 1.5.1.3). Catalysed by dihydrofolate reductase: SAOUHSC_01434.
  Molybdoenzyme molybdenum cofactor => Guanylyl molybdenum cofactor. Molybdoenzyme molybdenum cofactor + GTP <=> Guanylyl molybdenum cofactor + Diphosphate (R11581, EC 2.7.7.77). Catalysed by molybdenum cofactor guanylyltransferase: mobA (SAOUHSC_02537).
  Chorismate => 4-Amino-4-deoxychorismate. Chorismate + L-Glutamine <=> 4-Amino-4-deoxychorismate + L-Glutamate (R01716, EC 2.6.1.85). Catalysed by para-aminobenzoate synthetase component II: SAOUHSC_00722; para-aminobenzoate synthetase component I: SAOUHSC_00723.
  4-Amino-4-deoxychorismate => 4-Aminobenzoate. 4-Amino-4-deoxychorismate <=> 4-Aminobenzoate + Pyruvate (R05553, EC 4.1.3.38). Catalysed by 4-amino-4-deoxychorismate lyase: SAOUHSC_00724.
  THF-polyglutamate <=> THF-polyglutamate. ATP + THF-polyglutamate(n) + L-Glutamate <=> ADP + Orthophosphate + THF-polyglutamate(n+1) (R04241, EC 6.3.2.17). Catalysed by dihydrofolate synthase / folylpolyglutamate synthase: SAOUHSC_01766.

## Compounds on the reference map, across all species
GTP; Tetrahydrofolate; 5-Phospho-alpha-D-ribose 1-diphosphate; 4-Hydroxybenzoate; Chorismate; Glycolaldehyde; Dihydrobiopterin; Tetrahydrobiopterin; Dihydrofolate; Folate; 4-Aminobenzoate; Sepiapterin; Dihydropteroate; 5,6,7,8-Tetrahydromethanopterin; 6-(Hydroxymethyl)-7,8-dihydropterin; 2,5-Diamino-6-(5-phospho-D-ribosylamino)pyrimidin-4(3H)-one; Pyrimidodiazepine; 7,8-Dihydrobiopterin; THF-polyglutamate; 6-Pyruvoyltetrahydropterin; 6-Lactoyl-5,6,7,8-tetrahydropterin; 6-Hydroxymethyl-7,8-dihydropterin diphosphate; 7,8-Dihydroneopterin; 7,8-Dihydroneopterin 3'-triphosphate; Formamidopyrimidine nucleoside triphosphate; 2,5-Diaminopyrimidine nucleoside triphosphate; Molybdopterin; Dihydroneopterin phosphate; Neopterin; 7,8-Dihydromethanopterin; 2,5-Diamino-6-(5'-triphosphoryl-3',4'-trihydroxy-2'-oxopentyl)-amino-4-oxopyrimidine; Biopterin; THF-L-glutamate; 4-Amino-4-deoxychorismate; 4a-Hydroxytetrahydrobiopterin; 7-Cyano-7-carbaguanine; 7-Aminomethyl-7-carbaguanine; Molybdoenzyme molybdenum cofactor; Precursor Z; Tetrahydrosarcinapterin; Adenylated molybdopterin; Guanylyl molybdenum cofactor; 6-Carboxy-5,6,7,8-tetrahydropterin; 7-Carboxy-7-carbaguanine; L-threo-Tetrahydrobiopterin; 4-(beta-D-Ribofuranosyl)aniline 5'-phosphate; N-[(7,8-Dihydropterin-6-yl)methyl]-4-(beta-D-ribofuranosyl)aniline 5'-phosphate; 7,8-Dihydroneopterin 2'-phosphate; 7,8-Dihydroneopterin 2',3'-cyclic phosphate; 5,6,7,8-Tetrahydromonapterin; 7,8-Dihydromonapterin; 7,8-Dihydroxanthopterin; 7,8-Dihydromonapterin 3'-triphosphate; 4-(beta-D-Ribofuranosyl)phenol 5'-phosphate; (8S)-3',8-Cyclo-7,8-dihydroguanosine 5'-triphosphate; Cytidylyl molybdenum cofactor; Thio-molybdenum cofactor; 6-(1'-Hydroxy-2'-oxopropyl)-tetrahydropterin

## Modules complete in this genome
  Tetrahydrofolate biosynthesis, GTP => THF (M00126)
  Molybdenum cofactor biosynthesis, GTP => molybdenum cofactor (M00880)
  PreQ1 biosynthesis, GTP => 7-Aminomethyl-7-deazaguanine (M00988)

## Related pathways
  Purine metabolism; Benzoate degradation; Phenylalanine, tyrosine and tryptophan biosynthesis; One carbon pool by folate; Methane metabolism
